Lipoic acid metabolism - Spirosoma sp. SC4-14
KEGG pathway spio00785
Organism: Spirosoma sp. SC4-14 (Prokaryotes > Bacteria > Bacteroidota > Spirosoma)
Genes are placed on KEGG's reference pathway by orthology. The organism may not use every step.
Only part of this genome's gene assignments is listed here.
Class: Metabolism > Metabolism of cofactors and vitamins

Lipoic acid biosynthesis, plants and bacteria, octanoyl-ACP => dihydrolipoyl-E2/H (module M00881, complete in this genome):
1. Octanoyl-[acp] => [Lipoyl-carrier protein E2]-N6-octanoyl-L-lysine. Reaction R12427.
2. [Lipoyl-carrier protein E2]-N6-octanoyl-L-lysine => Enzyme N6-(dihydrolipoyl)lysine. [Lipoyl-carrier protein E2]-N6-octanoyl-L-lysine + [Fe-S] cluster scaffold protein carrying a [4Fe-4S]2+ cluster + 2 S-Adenosyl-L-methionine + 2 Reduced [2Fe-2S] ferredoxin + 8 H+ <=> Enzyme N6-(dihydrolipoyl)lysine + [Fe-S] cluster scaffold protein + 2 Hydrogen sulfide + 4 Fe2+ + 2 L-Methionine + 2 5'-Deoxyadenosine + 2 Oxidized [2Fe-2S] ferredoxin (R12423, EC 2.8.1.8). Catalysed by lipoyl synthase: lipA (WBJ53_05035).
3. From the substrate of step 1: Octanoyl-[acp] => [Glycine cleavage system H]-N6-octanoyl-L-lysine. Reaction R12428.
4. [Glycine cleavage system H]-N6-octanoyl-L-lysine => Dihydrolipoylprotein. [Glycine cleavage system H]-N6-octanoyl-L-lysine + [Fe-S] cluster scaffold protein carrying a [4Fe-4S]2+ cluster + 2 S-Adenosyl-L-methionine + 2 Reduced [2Fe-2S] ferredoxin + 8 H+ <=> Dihydrolipoylprotein + [Fe-S] cluster scaffold protein + 2 Hydrogen sulfide + 4 Fe2+ + 2 L-Methionine + 2 5'-Deoxyadenosine + 2 Oxidized [2Fe-2S] ferredoxin (R12424, EC 2.8.1.8). Catalysed by lipoyl synthase: lipA.

Glycine cleavage system (module M00621, partly present):
1. Glycine + Lipoylprotein => [Protein]-S8-aminomethyldihydrolipoyllysine + CO2. Reaction R03425.
2. [Protein]-S8-aminomethyldihydrolipoyllysine + Tetrahydrofolate <=> Dihydrolipoylprotein + 5,10-Methylenetetrahydrofolate + Ammonia (R04125, EC 2.1.2.10). Catalysed by glycine cleavage system T protein (aminomethyltransferase): gcvT (WBJ53_29490).
3. Dihydrolipoylprotein <=> Lipoylprotein. Dihydrolipoylprotein + NAD+ <=> Lipoylprotein + NADH + H+ (R03815, EC 1.8.1.4). Catalysed by dihydrolipoyl dehydrogenase: lpdA (WBJ53_02135), lpdA (WBJ53_10440).
4. From the substrate of step 2: Glycine + Tetrahydrofolate => Ammonia + 5,10-Methylenetetrahydrofolate. Glycine + Tetrahydrofolate + NAD+ <=> 5,10-Methylenetetrahydrofolate + Ammonia + CO2 + NADH + H+ (R01221, EC 1.4.1.27). Catalysed by dihydrolipoyl dehydrogenase: lpdA; glycine cleavage system T protein (aminomethyltransferase): gcvT; glycine cleavage system H protein: gcvH (WBJ53_27755).

Further reactions:
* Pyruvate + Thiamin diphosphate => 2-(alpha-Hydroxyethyl)thiamine diphosphate. Pyruvate + Thiamin diphosphate <=> 2-(alpha-Hydroxyethyl)thiamine diphosphate + CO2 (R00014, EC 1.2.4.1). Catalysed by pyruvate dehydrogenase E1 component subunit alpha: pdhA (WBJ53_32080).
* 2-(alpha-Hydroxyethyl)thiamine diphosphate + Enzyme N6-(lipoyl)lysine <=> [Dihydrolipoyllysine-residue acetyltransferase] S-acetyldihydrolipoyllysine + Thiamin diphosphate (R03270, EC 1.2.4.1). Catalysed by pyruvate dehydrogenase E1 component subunit alpha: pdhA.
* [Dihydrolipoyllysine-residue acetyltransferase] S-acetyldihydrolipoyllysine => Acetyl-CoA + Enzyme N6-(dihydrolipoyl)lysine. Acetyl-CoA + Enzyme N6-(dihydrolipoyl)lysine <=> CoA + [Dihydrolipoyllysine-residue acetyltransferase] S-acetyldihydrolipoyllysine (R02569, EC 2.3.1.12). Catalysed by pyruvate dehydrogenase E2 component (dihydrolipoyllysine-residue acetyltransferase): WBJ53_21690.
* Enzyme N6-(dihydrolipoyl)lysine <=> Enzyme N6-(lipoyl)lysine. Enzyme N6-(dihydrolipoyl)lysine + NAD+ <=> Enzyme N6-(lipoyl)lysine + NADH + H+ (R07618, EC 1.8.1.4). Catalysed by dihydrolipoyl dehydrogenase: lpdA.

Modules complete in this genome:
* Lipoic acid biosynthesis, plants and bacteria, octanoyl-ACP => dihydrolipoyl-E2/H (M00881)
